One subsystem of target_model_Cluster09_nrps_t1pks (kaist-sbml/gem), a genome-scale metabolic model of an organism or community that the file does not name: 3 reactions and 1 gene.

1. cis-1,3-Dichloropropene chlorohydrolase
   cis-1,3-Dichloropropene + H2O ⇌ cis-3-Chloro-2-propene-1-ol + H+ + Chloride  (cytoplasm)
   Genes: SAP1_RS24755

2. trans-1,3-Dichloropropene chlorohydrolase
   1,3-Dichloropropene + H2O ⇌ trans-3-Chloro-2-propene-1-ol + H+ + Chloride  (cytoplasm)
   Genes: SAP1_RS24755

3. 1,2-Dichloroethane halidohydrolase
   H2O + 1,2-Dichloroethane ⇌ 2-Chloroethanol + H+ + Chloride  (cytoplasm)
   Genes: SAP1_RS24755

Subsystem: Chloroalkane and chloroalkene degradation